One subsystem of Lactobacillus pentosus MP-10 (Tjmoutinho/Lactobacillus), a genome-scale metabolic model of Lactiplantibacillus pentosus: 8 reactions and 7 genes.
The model file names no subsystems; reactions are grouped by the subsystem or pathway that their identifiers have in BiGG, VMH, KEGG or MetaCyc, so a group may be only a fragment of its pathway.

1. ATP:thiamine diphosphotransferase, EC 2.7.6.2
   ATP + Thiamin <=> AMP + TPP + H+  (cytosol)
   Genes: 1028490_._4_._peg_._1832

2. ATP:thiamin-phosphate phosphotransferase, EC 2.7.4.16
   ATP + H+ + Thiamine phosphate <=> ADP + TPP  (cytosol)
   Genes: 1028490_._4_._peg_._1938

3. Thiamin hydrolase, EC 3.5.99.2
   H2O + Thiamin => H+ + Toxopyrimidine + 4-Methyl-5--2-hydroxyethyl-thiazole  (cytosol)
   Genes: 1028490_._4_._peg_._449

4. ATP:4-amino-5-hydroxymethyl-2-methylpyrimidine 5-phosphotransferase, EC 2.7.1.49
   ATP + Toxopyrimidine <=> ADP + H+ + 4-Amino-5-phosphomethyl-2-methylpyrimidine  (cytosol)
   Genes: 1028490_._4_._peg_._327

5. ATP:4-amino-2-methyl-5-phosphomethylpyrimidine phosphotransferase, EC 2.7.4.7
   ATP + H+ + 4-Amino-5-phosphomethyl-2-methylpyrimidine <=> ADP + 4-Amino-2-methyl-5-diphosphomethylpyrimidine  (cytosol)
   Genes: 1028490_._4_._peg_._327

6. 2-methyl-4-amino-5-hydroxymethylpyrimidine-diphosphate:4-methyl-5-(2-phosphoethyl)-thiazole 2-methyl-4-aminopyridine-5-methenyltransferase, EC 2.5.1.3
   4-Methyl-5--2-phosphoethyl-thiazole + 4-Amino-2-methyl-5-diphosphomethylpyrimidine <=> PPi + Thiamine phosphate  (cytosol)
   Genes: 1028490_._4_._peg_._328

7. ATP:4-methyl-5-(2-hydroxyethyl)-thiazole 2-phosphotransferase, EC 2.7.1.50
   ATP + 4-Methyl-5--2-hydroxyethyl-thiazole <=> ADP + H+ + 4-Methyl-5--2-phosphoethyl-thiazole  (cytosol)
   Genes: 1028490_._4_._peg_._326

8. 1-Deoxy-D-xylulose-5-phosphate pyruvate-lyase (carboxylating), EC 2.2.1.7
   Pyruvate + H+ + Glyceraldehyde3-phosphate => CO2 + 1-deoxy-D-xylulose5-phosphate  (cytosol)
   Genes: 1028490_._4_._peg_._2716

Genes: 1028490_._4_._peg_._328, 1028490_._4_._peg_._327, 1028490_._4_._peg_._1832, 1028490_._4_._peg_._449, 1028490_._4_._peg_._2716, 1028490_._4_._peg_._326, 1028490_._4_._peg_._1938

Subsystem: Thiamine metabolism